Metabolism of xenobiotics by cytochrome P450 in Staphylococcus sp. SM3655
Subsystem of 2807625.3 (emmamglass/PATHGENN), a genome-scale metabolic model of Staphylococcus sp. SM3655. It holds 20 reactions and 5 genes.
The model file names no subsystems; reactions are grouped by the subsystem or pathway that their identifiers have in BiGG, VMH, KEGG or MetaCyc, so a group may be only a fragment of its pathway.
Gene identifiers with a prefix, such as ene:ENT_01630, appear to be sequence matches in KEGG and can belong to other species.

- Chloral hydrate + NADH + H+ ⇌ Trichloroethanol + H2O + NAD in the cytosol. Trichloroethanol:NAD+ oxidoreductase (EC 1.1.1.1), encoded by ene:ENT_01630 or sah:SaurJH1_0643 or reh:H16_B1699.
- 2,3-Epoxyaflatoxin B1 + GSH ⇌ Aflatoxin B1exo-8,9-epoxide-GSH in the cytosol. glutathione-S-transferase (EC 2.5.1.18), encoded by abs:AZOBR_p1130155 or sas:SAS0873.
- 2,2-Dichlorooxirane + GSH ⇌ 2-(S-Glutathionyl)acetyl chloride + H+ + Cl- in the cytosol. 1,1-Dichloroethylene-Epoxide:Glutathione S-(Chloroepoxyethyl)Transferase [2-(S-Glutathionyl)Acetyl-Chloride-Forming] (EC 2.5.1.18), encoded by abs:AZOBR_p1130155 or sas:SAS0873.
- TCE + GSH ⇌ DCVG + H+ + Cl- in the cytosol. Trichloroethene:Glutathione S-(1,2-Dichlorovinyl)Transferase (EC 2.5.1.18), encoded by abs:AZOBR_p1130155 or sas:SAS0873.
- GSH + 2-(S-Glutathionyl)acetyl chloride ⇌ 2-(S-Glutathionyl)acetyl glutathione + H+ + Cl- in the cytosol. 2-(S-Glutathionyl)Acetyl-Chloride:Glutathione 2-(S-Glutathionyl)Acetyltransferase (EC 2.5.1.18), encoded by abs:AZOBR_p1130155 or sas:SAS0873.
- Chloroacetyl chloride + GSH ⇌ S-(2-Chloroacetyl)glutathione + H+ + Cl- in the cytosol. Chloroacetyl-Chloride:Glutathione S-Chloroacetyltransferase (EC 2.5.1.18), encoded by abs:AZOBR_p1130155 or sas:SAS0873.
- 1-Nitronaphthalene-5,6-oxide + GSH ⇌ 1-Nitro-5-hydroxy-6-glutathionyl-5,6-dihydronaphthalene in the cytosol. 1-Nitro-5-Hydroxy-6-Glutathionyl-5,6-Dihydronaphthalene Glutathione-Lyase (Epoxide-Forming) (EC 2.5.1.18), encoded by abs:AZOBR_p1130155 or sas:SAS0873.
- 1-Nitronaphthalene-7,8-oxide + GSH ⇌ 1-Nitro-7-hydroxy-8-glutathionyl-7,8-dihydronaphthalene in the cytosol. 1-Nitro-7-Hydroxy-8-Glutathionyl-7,8-Dihydronaphthalene Glutathione-Lyase (Epoxide-Forming) (EC 2.5.1.18), encoded by abs:AZOBR_p1130155 or sas:SAS0873.
- Bromobenzene-2,3-oxide + GSH ⇌ 2,3-Dihydro-2-S-glutathionyl-3-hydroxy bromobenzene in the cytosol. 2,3-Dihydro-2-S-Glutathionyl-3-Hydroxy Bromobenzene Glutathione-Lyase (Epoxide-Forming) (EC 2.5.1.18), encoded by abs:AZOBR_p1130155 or sas:SAS0873.
- Benzo[a]pyrene-cis-7,8-dihydrodiol + GSH ⇌ 7,8-Dihydro-7-hydroxy-8-S-glutathionyl-benzo[a]pyrene + H2O in the cytosol. 7,8-dihydro-7-hydroxy-8-S-glutathionyl-benzo[a]pyrene hydrolase (EC 2.5.1.18), encoded by abs:AZOBR_p1130155 or sas:SAS0873.
- (1S,2R)-Naphthalene epoxide + GSH ⇌ (1S)-Hydroxy-(2S)-glutathionyl-1,2-dihydronaphthalene in the cytosol. (1S)-Hydroxy-(2S)-Glutathionyl-1,2-Dihydronaphthalene Glutathione-Lyase (Epoxide-Forming) (EC 2.5.1.18), encoded by abs:AZOBR_p1130155 or sas:SAS0873.
- 2,2-Dichloroacetaldehyde + GSH ⇌ S-(2,2-Dichloro-1-hydroxy)ethyl glutathione in the cytosol. S-(2,2-Dichloro-1-Hydroxy)Ethyl-Glutathione 2,2-Dichloroacetaldehyde-Lyase (Glutathione-Forming) (EC 2.5.1.18), encoded by abs:AZOBR_p1130155 or sas:SAS0873.
- Benzo[a]pyrene-4,5-oxide + GSH ⇌ 4,5-Dihydro-4-hydroxy-5-S-glutathionyl-benzo[a]pyrene in the cytosol. 4,5-Dihydro-4-Hydroxy-5-S-Glutathionyl-Benzo[A]Pyrene Glutathione-Lyase (Epoxide-Forming) (EC 2.5.1.18), encoded by abs:AZOBR_p1130155 or sas:SAS0873.
- 2-Bromoacetaldehyde + GSH ⇌ HBr + S-(Formylmethyl)glutathione + H+ in the cytosol. 2-Bromoacetaldehyde:Glutathione S-(Formylmethyl)Transferase (EC 2.5.1.18), encoded by abs:AZOBR_p1130155 or sas:SAS0873.
- 1,2-Dibromoethane + GSH ⇌ Glutathione episulfonium ion + H+ + 2 HBr in the cytosol. 1,2-Dibromoethane:Glutathione Ethylenetransferase (EC 2.5.1.18), encoded by abs:AZOBR_p1130155 or sas:SAS0873.
- GSH + (1S,2R)-Naphthalene epoxide ⇌ (1R)-Glutathionyl-(2R)-hydroxy-1,2-dihydronaphthalene in the cytosol. (1R)-Glutathionyl-(2R)-Hydroxy-1,2-Dihydronaphthalene Glutathione-Lyase (Epoxide-Forming) (EC 2.5.1.18), encoded by abs:AZOBR_p1130155 or sas:SAS0873.
- Bromobenzene-3,4-oxide + GSH ⇌ 3,4-Dihydro-3-hydroxy-4-S-glutathionyl bromobenzene in the cytosol. 3,4-Dihydro-3-Hydroxy-4-S-Glutathionyl Bromobenzene Glutathione-Lyase (Epoxide-Forming) (EC 2.5.1.18), encoded by abs:AZOBR_p1130155 or sas:SAS0873.
- GSH + 1-Nitronaphthalene-5,6-oxide ⇌ 1-Nitro-5-glutathionyl-6-hydroxy-5,6-dihydronaphthalene in the cytosol. 1-Nitro-5-Glutathionyl-6-Hydroxy-5,6-Dihydronaphthalene Glutathione-Lyase (Epoxide-Forming) (EC 2.5.1.18), encoded by abs:AZOBR_p1130155 or sas:SAS0873.
- (1R,2S)-Naphthalene epoxide + GSH ⇌ (1R)-Hydroxy-(2R)-glutathionyl-1,2-dihydronaphthalene in the cytosol. (1R)-Hydroxy-(2R)-Glutathionyl-1,2-Dihydronaphthalene Glutathione-Lyase (Epoxide-Forming) (EC 2.5.1.18), encoded by abs:AZOBR_p1130155 or sas:SAS0873.
- GSH + 1-Nitronaphthalene-7,8-oxide ⇌ 1-Nitro-7-glutathionyl-8-hydroxy-7,8-dihydronaphthalene in the cytosol. 1-Nitro-7-Glutathionyl-8-Hydroxy-7,8-Dihydronaphthalene Glutathione-Lyase (Epoxide-Forming) (EC 2.5.1.18), encoded by abs:AZOBR_p1130155 or sas:SAS0873.

Genes: ene:ENT_01630, sah:SaurJH1_0643, reh:H16_B1699, abs:AZOBR_p1130155, sas:SAS0873